Pentose phosphate pathway in Streptococcus mutans S1B
Subsystem of AGORA2 Streptococcus mutans S1B, a genome-scale metabolic model of Streptococcus mutans S1B, version 2.01. It holds 13 reactions and 14 genes.

reaction | equation | compartment | EC | gene rule | PMID
HMR_9800: ATP:Sedoheptulose 1-Phosphotransferase | Sedoheptulose + ATP ⇌ Sedoheptulose 1-phosphate + ADP + H+ | cytosol | 2.7.1.3 | SMU102_RS05765 | -
PPM: Phosphopentomutase | alpha-D-Ribose 1-phosphate ⇌ alpha-D-Ribose 5-phosphate | cytosol | 5.4.2.-, 5.4.2.2, 5.4.2.7 | SMU102_RS08525 or WP_002264098.1 | -
PRPPS: Phosphoribosylpyrophosphate Synthetase | ATP + alpha-D-Ribose 5-phosphate ⇌ AMP + H+ + 5-Phospho-alpha-D-ribose 1-diphosphate | cytosol | 2.7.6.1 | SMU102_RS08395 or SMU102_RS02365 | -
RPI: Ribose-5-Phosphate Isomerase | alpha-D-Ribose 5-phosphate ⇌ D-ribulose 5-phosphate(2-) | cytosol | 5.3.1.6 | 857105.3.226_39.peg | -
RPE: Ribulose 5-Phosphate 3-Epimerase | D-ribulose 5-phosphate(2-) ⇌ D-xylulose 5-phosphate(2-) | cytosol | 5.1.3.1 | (WP_002264901.1 or SMU102_RS03395) or (WP_002264623.1 or SMU102_RS05145) | -
TKT1: Transketolase | alpha-D-Ribose 5-phosphate + D-xylulose 5-phosphate(2-) ⇌ Glyceraldehyde 3-phosphate + Sedoheptulose 7-phosphate | cytosol | 2.2.1.1 | 857105.3.1119_42.peg | -
DRPAr: 2-Deoxy-D-ribose-5-phosphate acetaldehyde-lyase | 2-deoxy-D-ribose 5-phosphate(2-) ⇌ Acetaldehyde + Glyceraldehyde 3-phosphate | cytosol | 4.1.2.4 | SMU102_RS05750 | -
TKT2: Transketolase | D-Erythrose 4-phosphate + D-xylulose 5-phosphate(2-) ⇌ D-Fructose 6-phosphate + Glyceraldehyde 3-phosphate | cytosol | 2.2.1.1 | 857105.3.1119_42.peg | -
PFK_3: ATPSedoheptulose 7-phosphate 1-phosphotransferase | ATP + Sedoheptulose 7-phosphate → ADP + H+ + Sedoheptulose 1,7-bisphosphate | cytosol | 2.7.1.11 | SMU102_RS06050 | -
FBA3: Sedoheptulose 1,7-bisphosphate D-glyceraldehyde-3-phosphate-lyase | Sedoheptulose 1,7-bisphosphate ⇌ Dihydroxyacetone phosphate + D-Erythrose 4-phosphate | cytosol | 4.1.2.13 | SMU102_RS01260 | -
XYLTD_Dr: Xylitol Dehydrogenase (D-Xyulose-Forming) | NAD+ + xylitol ⇌ H+ + NADH + D-xylulose | cytosol | 1.1.1.9 | - | -
XYLK: Xylulokinase | ATP + D-xylulose → ADP + H+ + D-xylulose 5-phosphate(2-) | cytosol | 2.7.1.17 | - | -
r0570: 2-Deoxy-D-Ribose 1-Phosphate 1, 5-Phosphomutase Ec:5.4.2.7 | 2-Deoxy-D-ribose 1-phosphate ⇌ 2-deoxy-D-ribose 5-phosphate(2-) | cytosol | 5.4.2.7 | WP_002264098.1 or SMU102_RS08525 | -